model_Cauris2020 (icakin/Candidas): Lysine biosynthesis
Organism: an organism or community that the file does not name
14 reactions and 16 genes.

1. Homoisocitrate <=> (Z)-But-1-ene-1,2,4-tricarboxylate + H2O, EC 4.2.1.114, 4.2.1.36
   C05662_Homoisocitrate ⇌ C04002_(Z)-But-1-ene-1,2,4-tricarboxylate + C00001  (cytoplasmic)
   Genes: XP_025338259.1

2. L-Aspartate 4-semialdehyde + Pyruvate <=> (2S,4S)-4-Hydroxy-2,3,4,5-tetrahydrodipicolinate + H2O, EC 4.3.3.7
   C00441_L-Aspartate 4-semialdehyde + C00022_Pyruvate ⇌ C20258_(2S,4S)-4-Hydroxy-2,3,4,5-tetrahydrodipicolinate + C00001  (cytoplasmic)
   Genes: XP_025338062.1

3. (R)-2-Hydroxybutane-1,2,4-tricarboxylate + CoA => Acetyl-CoA + H2O + 2-Oxoglutarate
   C00024_Acetyl-CoA + C00026_2-Oxoglutarate + C00001 → C00010_CoA + C01251_(R)-2-Hydroxybutane-1,2,4-tricarboxylate  (cytoplasmic)
   Genes: XP_025334802.1 or XP_025335660.1

4. (R)-2-Hydroxybutane-1,2,4-tricarboxylate <=> (Z)-But-1-ene-1,2,4-tricarboxylate + H2O, EC 4.2.1.114
   C01251_(R)-2-Hydroxybutane-1,2,4-tricarboxylate ⇌ C04002_(Z)-But-1-ene-1,2,4-tricarboxylate + C00001  (cytoplasmic)
   Genes: XP_025338209.1

5. N6-(L-1,3-Dicarboxypropyl)-L-lysine + NAD+ + H2O <=> L-Lysine + 2-Oxoglutarate + NADH + H+, EC 1.5.1.7
   C00003_NAD+ + C00449_N6-(L-1,3-Dicarboxypropyl)-L-lysine + C00001 ⇌ C00026_2-Oxoglutarate + C00004_NADH + C00080_H+ + C00047_L-Lysine  (cytoplasmic)
   Genes: XP_025339008.1

6. Homoisocitrate + NAD+ <=> 2-Oxoadipate + CO2 + NADH + H+, EC 1.1.1.87, 1.1.1.286
   C05662_Homoisocitrate + C00003_NAD+ ⇌ C00004_NADH + C00322_2-Oxoadipate + C00080_H+ + C00011  (cytoplasmic)
   Genes: XP_025337728.1

7. L-Homoserine + NADP+ <=> L-Aspartate 4-semialdehyde + NADPH + H+, EC 1.1.1.3
   C00263_L-Homoserine + C00006_NADP+ ⇌ C00005_NADPH + C00441_L-Aspartate 4-semialdehyde + C00080_H+  (cytoplasmic)
   Genes: XP_025338347.1 or XP_025338697.1 or XP_025339066.1 or XP_025339087.1

8. N6-(L-1,3-Dicarboxypropyl)-L-lysine + NADP+ + H2O <=> L-Glutamate + L-2-Aminoadipate 6-semialdehyde + NADPH + H+, EC 1.5.1.10
   C00006_NADP+ + C00449_N6-(L-1,3-Dicarboxypropyl)-L-lysine + C00001 ⇌ C04076_L-2-Aminoadipate 6-semialdehyde + C00005_NADPH + C00080_H+ + C00025_L-Glutamate  (cytoplasmic)
   Genes: XP_025337457.1

9. alpha-Aminoadipoyl-S-acyl enzyme + NADPH + H+ <=> L-2-Aminoadipate 6-semialdehyde + Holo-Lys2 + NADP+, EC 1.2.1.95
   C05535_alpha-Aminoadipoyl-S-acyl enzyme + C00005_NADPH + C00080_H+ ⇌ C04076_L-2-Aminoadipate 6-semialdehyde + C11482_Holo-Lys2 + C00006_NADP+  (cytoplasmic)
   Genes: XP_025339067.1

10. L-2-Aminoadipate adenylate + Holo-Lys2 => alpha-Aminoadipoyl-S-acyl enzyme + AMP, EC 1.2.1.95
   C11482_Holo-Lys2 + C05560_L-2-Aminoadipate adenylate → C05535_alpha-Aminoadipoyl-S-acyl enzyme + C00020_AMP  (cytoplasmic)
   Genes: XP_025339067.1

11. NADPH + H+ + 4-Phospho-L-aspartate => Orthophosphate + NADP+ + L-Aspartate 4-semialdehyde, EC 1.2.1.11
   C00005_NADPH + C00080_H+ + C03082_4-Phospho-L-aspartate → C00441_L-Aspartate 4-semialdehyde + C00009_Orthophosphate + C00006_NADP+  (cytoplasmic)
   Genes: XP_025334725.1

12. L-2-Aminoadipate + 2-Oxoglutarate <=> 2-Oxoadipate + L-Glutamate, EC 2.6.1.39
   C00956_L-2-Aminoadipate + C00026_2-Oxoglutarate ⇌ C00322_2-Oxoadipate + C00025_L-Glutamate  (cytoplasmic)
   Genes: XP_025338163.1

13. L-2-Aminoadipate + ATP => L-2-Aminoadipate adenylate + Diphosphate, EC 1.2.1.95
   C00956_L-2-Aminoadipate + C00002_ATP → C00013_Diphosphate + C05560_L-2-Aminoadipate adenylate  (cytoplasmic)
   Genes: XP_025339067.1

14. ATP + L-Aspartate => ADP + 4-Phospho-L-aspartate, EC 2.7.2.4
   C00049_L-Aspartate + C00002_ATP → C00008_ADP + C03082_4-Phospho-L-aspartate  (cytoplasmic)
   Genes: XP_025339019.1